# Riboflavin metabolism - Escherichia coli O6:K15:H31 536 (UPEC)
KEGG pathway ecp00740
Organism: Escherichia coli O6:K15:H31 536 (UPEC) (Prokaryotes > Bacteria > Enterobacteria > Escherichia)
Genes are placed on KEGG's reference pathway by orthology. The organism may not use every step.
Class: Metabolism > Metabolism of cofactors and vitamins

## Riboflavin biosynthesis, plants and bacteria, GTP => riboflavin/FMN/FAD (module M00125, complete in this genome)
1) GTP => 2,5-Diamino-6-(5-phospho-D-ribosylamino)pyrimidin-4(3H)-one. GTP + 4 H2O <=> Formate + 2,5-Diamino-6-(5-phospho-D-ribosylamino)pyrimidin-4(3H)-one + 2 Orthophosphate (R00425, EC 3.5.4.25). Catalysed by GTP cyclohydrolase II: ECP_1330.
2) 2,5-Diamino-6-(5-phospho-D-ribosylamino)pyrimidin-4(3H)-one => 5-Amino-6-(5'-phosphoribosylamino)uracil. 2,5-Diamino-6-(5-phospho-D-ribosylamino)pyrimidin-4(3H)-one + H2O <=> 5-Amino-6-(5'-phosphoribosylamino)uracil + Ammonia (R03459, EC 3.5.4.26). Catalysed by diaminohydroxyphosphoribosylaminopyrimidine deaminase / 5-amino-6-(5-phosphoribosylamino)uracil reductase: ECP_0473.
3) 5-Amino-6-(5'-phosphoribosylamino)uracil => 5-Amino-6-(5'-phospho-D-ribitylamino)uracil. 5-Amino-6-(5'-phospho-D-ribitylamino)uracil + NADP+ <=> 5-Amino-6-(5'-phosphoribosylamino)uracil + NADPH + H+ (R03458, EC 1.1.1.193). Catalysed by diaminohydroxyphosphoribosylaminopyrimidine deaminase / 5-amino-6-(5-phosphoribosylamino)uracil reductase: ECP_0473.
4) 5-Amino-6-(5'-phospho-D-ribitylamino)uracil => 5-Amino-6-(1-D-ribitylamino)uracil. 5-Amino-6-(5'-phospho-D-ribitylamino)uracil + H2O <=> 5-Amino-6-(1-D-ribitylamino)uracil + Orthophosphate (R07280, EC 3.1.3.104). Catalysed by FMN hydrolase / 5-amino-6-(5-phospho-D-ribitylamino)uracil phosphatase: ECP_0858; FMN hydrolase / 5-amino-6-(5-phospho-D-ribitylamino)uracil phosphatase: ECP_4006.
5) New starting compound: D-Ribulose 5-phosphate => L-3,4-Dihydroxybutan-2-one 4-phosphate. D-Ribulose 5-phosphate <=> L-3,4-Dihydroxybutan-2-one 4-phosphate + Formate (R07281, EC 4.1.99.12). Catalysed by 3,4-dihydroxy 2-butanone 4-phosphate synthase: ECP_3136.
6) 5-Amino-6-(1-D-ribitylamino)uracil + L-3,4-Dihydroxybutan-2-one 4-phosphate => 6,7-Dimethyl-8-(D-ribityl)lumazine. 5-Amino-6-(1-D-ribitylamino)uracil + L-3,4-Dihydroxybutan-2-one 4-phosphate <=> 6,7-Dimethyl-8-(D-ribityl)lumazine + 2 H2O + Orthophosphate (R04457, EC 2.5.1.78). Catalysed by 6,7-dimethyl-8-ribityllumazine synthase: ECP_0474.
7) 6,7-Dimethyl-8-(D-ribityl)lumazine => Riboflavin. 2 6,7-Dimethyl-8-(D-ribityl)lumazine <=> Riboflavin + 5-Amino-6-(1-D-ribitylamino)uracil (R00066, EC 2.5.1.9). Catalysed by riboflavin synthase: ECP_1609.
8) Riboflavin => FMN. ATP + Riboflavin <=> ADP + FMN (R00549, EC 2.7.1.26). Catalysed by riboflavin kinase / FMN adenylyltransferase: ECP_0023.
9) FMN => FAD. ATP + FMN <=> Diphosphate + FAD (R00161, EC 2.7.7.2). Catalysed by riboflavin kinase / FMN adenylyltransferase: ECP_0023.

## Further reactions
* FMN => Riboflavin. FMN + H2O <=> Riboflavin + Orthophosphate (R00548, EC 3.1.3.102, 3.1.3.2). Catalysed by 4-phytase / acid phosphatase: ECP_0985; acid phosphatase (class B): ECP_4283; FMN hydrolase / 5-amino-6-(5-phospho-D-ribitylamino)uracil phosphatase: ECP_0858; FMN hydrolase / 5-amino-6-(5-phospho-D-ribitylamino)uracil phosphatase: ECP_4006.
* Riboflavin => Reduced riboflavin. Reduced riboflavin + NADP+ <=> Riboflavin + NADPH + H+ (R05707, EC 1.5.1.41). Catalysed by NAD(P)H-flavin reductase: ECP_4057.
* FMN => Reduced FMN. Reduced FMN + NAD+ <=> FMN + NADH + H+ (R05705, EC 1.5.1.41). Catalysed by NAD(P)H-flavin reductase: ECP_4057.
* Dimethylallyl phosphate + Reduced FMN => Prenylated FMNH2. Dimethylallyl phosphate + Reduced FMN <=> Prenylated FMNH2 + Orthophosphate (R11225, EC 2.5.1.129). Catalysed by flavin prenyltransferase: ECP_2350.
* FMN => Reduced FMN. Reduced FMN + NADP+ <=> FMN + NADPH + H+ (R05706, EC 1.5.1.38). Catalysed by FMN reductase: ECP_0949.
* Riboflavin => Reduced riboflavin. Reduced riboflavin + NAD+ <=> Riboflavin + NADH + H+ (R09750, EC 1.5.1.41). Catalysed by NAD(P)H-flavin reductase: ECP_4057.
* Dimethylallyl diphosphate => Dimethylallyl phosphate. Dimethylallyl diphosphate + H2O <=> Dimethylallyl phosphate + Orthophosphate (R12896, EC 3.6.1.-). Catalysed by ADP-ribose diphosphatase: ECP_3126; phosphatase NudJ: ECP_1129.
* Prenol => Dimethylallyl phosphate. Prenol + ATP <=> Dimethylallyl phosphate + ADP (R12897, EC 2.7.1.-). Catalysed by hydroxyethylthiazole kinase: ECP_2142.

## Modules complete in this genome
* Riboflavin biosynthesis, plants and bacteria, GTP => riboflavin/FMN/FAD (M00125)
